Naphthalene degradation in Nostoc azollae (strain 0708)
Subsystem of Path2Models BMID000000140677, a genome-scale metabolic model of Nostoc azollae (strain 0708). It holds 2 reactions and 1 gene.
The model assigns no subsystems; reactions are grouped by the KEGG pathway of their KEGG reaction, so a group may be only a fragment of its pathway. Arrows are two-way because the pipeline did not curate directions.

1. 1-hydroxymethylnaphthalene:NAD+ oxidoreductase, EC 1.1.1.1
   H(+) + NADH(2-) + 1-naphthaldehyde <=> (1-naphthyl)methanol + NAD(+)  (intracellular)
   Genes: Aazo_4639

2. (2-naphthyl)methanol:NAD+ oxidoreductase, EC 1.1.1.1, 1.1.1.90
   H(+) + NADH(2-) + 2-naphthaldehyde <=> (2-naphthyl)methanol + NAD(+)  (intracellular)
   Genes: Aazo_4639